De Novo Triacylglycerol Biosynthesis TG(a-25:0/a-21:0/i-12:0) (PW164990)

Organism: Bos taurus
Category: Metabolic
Propagated by homology from PW040120

Summary
A triglyceride (TG, triacylglycerol, TAG, or triacylglyceride) is an ester derived from glycerol and three fatty acids. Triglycerides are the main constituents of body fat in humans and other animals, as well as vegetable fat. They are also present in the blood to enable the bidirectional transference of adipose fat and blood glucose from the liver, and are a major component of human skin oils. (Wikipedia) De novo biosynthesis of triglycerides is also known as the phosphatidic acid pathway, and it is mainly associated with the liver and adipose tissue. All membrane-localized enzymes are coloured dark green in the image. First, dihydroxyacetone phosphate (or glycerone phosphate) from glycolysis is used by the cytosolic enzyme glycerol-3-phosphate dehydrogenase [NAD(+)] to synthesize sn-glycerol 3-phosphate. Second, the mitochondrial outer membrane enzyme glycerol-3-phosphate acyltransferase esterifies an acyl-group to the sn-1 position of sn-glycerol 3-phosphate to form 1-acyl-sn-glycerol 3-phosphate (lysophosphatidic acid or LPA). The next three steps are localized to the endoplasmic reticulum membrane. The enzyme 1-acyl-sn-glycerol-3-phosphate acyltransferase converts LPA into phosphatidic acid (1,2-diacyl-sn-glycerol 3-phosphate) by esterifying an acyl-group to the sn-2 position of the glycerol backbone. Next, magnesium-dependent phosphatidate phosphatase catalyzes the conversion of phosphatidic acid into diacylglycerol. Last, the enzyme diacylglycerol O-acyltransferase synthesizes triacylglycerol from diacylglycerol and a fatty acyl-CoA.

Reactions among these elements
1. Dihydroxyacetone phosphate + NADH => Glycerol 3-phosphate + NAD; catalysed by Glycerol-3-phosphate dehydrogenase [NAD(+)], cytoplasmic (GPD1)
2. Anteisopentacosanoyl-CoA + Glycerol 3-phosphate => Coenzyme A + LysoPA(a-25:0/0:0); catalysed by Glycerol-3-phosphate acyltransferase (GNPAT)
3. LysoPA(a-25:0/0:0) + Anteisoheneicosanoyl-CoA => Coenzyme A + PA(a-25:0/a-21:0); catalysed by 1-Acyl-sn-glycerol-3-phosphate acyltransferase
4. PA(a-25:0/a-21:0) + Water => DG(a-25:0/a-21:0/0:0) + Phosphate; catalysed by Phosphatidate phosphatase
5. DG(a-25:0/a-21:0/0:0) + Isododecanoyl-CoA => TG(a-25:0/a-21:0/i-12:0) + Coenzyme A; catalysed by Diacylglycerol O-acyltransferase

Proteins
Glycerol-3-phosphate dehydrogenase [NAD(+)], cytoplasmic (GPD1, Q5EA88)

Metabolites
Anteisoheneicosanoyl-CoA; Anteisopentacosanoyl-CoA; Coenzyme A; DG(a-25:0/a-21:0/0:0); Dihydroxyacetone phosphate; Glycerol 3-phosphate; Hydrogen Ion; Isododecanoyl-CoA; LysoPA(a-25:0/0:0); NAD; NADH; PA(a-25:0/a-21:0); Phosphate; TG(a-25:0/a-21:0/i-12:0); Water